One subsystem of Reference model reut, a genome-scale metabolic model of Cupriavidus necator H16: 12 reactions and 10 genes.

- Phosphate + Glycogen -> D-Glucose 1-phosphate in the cytosol. glycogen phosphorylase (EC 2.4.1.1), encoded by H16_B1562.
- CTP + D-Glucose 1-phosphate <-> Diphosphate + CDP-glucose in the cytosol. glucose-1-phosphate cytidylyltransferase (EC 2.7.7.33), encoded by H16_A2893.
- CDP-glucose -> CDP-4-dehydro-6-deoxy-D-glucose + H2O in the cytosol. CDP-glucose 4,6-dehydratase (EC 4.2.1.45), encoded by H16_A2896.
- Glycogen -> branching glycogen in the cytosol. 1,4-alpha-glucan branching enzyme (glycogen -> bglycogen) (EC 2.4.1.18), encoded by H16_B1559.
- Trehalose <-> Maltose in the extracellular space. maltose alpha-D-glucosyltransferase (EC 5.4.99.16), encoded by (H16_B1558) or (H16_B1564).
- Maltotriose + Maltose -> D-Glucose + Maltotetraose in the cytosol. Amylomaltase (maltotriose) (EC 2.4.1.25), encoded by H16_B1561.
- Maltotetraose + Maltose -> Cellopentaose + D-Glucose in the cytosol. Amylomaltase (maltotetraose) (EC 2.4.1.25), encoded by H16_B1561.
- Maltose + Cellopentaose -> Maltohexaose + D-Glucose in the cytosol. Amylomaltase (maltopentaose) (EC 2.4.1.25), encoded by H16_B1561.
- Maltose + Maltohexaose -> Celloheptaose + D-Glucose in the cytosol. Amylomaltase (maltohexaose) (EC 2.4.1.25), encoded by H16_B1561.
- UDP-glucose + D-Glucose 6-phosphate -> UDP + alpha,alpha'-Trehalose 6-phosphate in the cytosol. alpha,alpha-trehalose-phosphate synthase (UDP-forming) (EC 2.4.1.15), encoded by H16_A0430.
- alpha,alpha'-Trehalose 6-phosphate + H2O -> Phosphate + Trehalose in the cytosol. trehalose-phosphatase (EC 3.1.3.12), encoded by H16_A0428.
- H2O + Trehalose -> 2 D-Glucose in the cytosol. alpha,alpha-trehalase (EC 3.2.1.28), encoded by H16_B2096.

Subsystem: Starch and sucrose metabolism